One subsystem of Rectum.out.p_ctg.gfa.seq.fa.len.linear.fa.bin.1402 (ParkinsonLab/ChickenGIT_modeling), a genome-scale metabolic model of an organism or community that the file does not name: 19 reactions and 2 genes.

- NAD + Ethanol ⇌ H+ + NADH + Acetaldehyde in the cytosol. Ethanol:NAD+ oxidoreductase (EC 1.1.1.1), encoded by Rectum_out_p_ctg_gfa_seq_fa_len_linear_f_172531_174447 or Rectum_out_p_ctg_gfa_seq_fa_len_linear_f_903192_902044.
- NAD + CoA + Acetaldehyde ⇌ H+ + NADH + Acetyl-CoA in the cytosol. acetaldehyde:NAD+ oxidoreductase (CoA-acetylating) (EC 1.2.1.10), encoded by Rectum_out_p_ctg_gfa_seq_fa_len_linear_f_172531_174447.
- NAD + Glycerol ⇌ H+ + NADH + D-Glyceraldehyde in the cytosol. Glycerol:NAD+ oxidoreductase (EC 1.1.1.1), encoded by Rectum_out_p_ctg_gfa_seq_fa_len_linear_f_172531_174447 or Rectum_out_p_ctg_gfa_seq_fa_len_linear_f_903192_902044.
- NAD + CoA + Butanal ⇌ H+ + NADH + Butyryl-CoA in the cytosol. butanal:NAD+ oxidoreductase (CoA-acylating) (EC 1.2.1.57), encoded by Rectum_out_p_ctg_gfa_seq_fa_len_linear_f_172531_174447.
- NAD + Retinol ⇌ H+ + NADH + Retinal in the cytosol. Retinol:NAD+ oxidoreductase (EC 1.1.1.1), encoded by Rectum_out_p_ctg_gfa_seq_fa_len_linear_f_172531_174447 or Rectum_out_p_ctg_gfa_seq_fa_len_linear_f_903192_902044.
- H+ + NADH + Propanal ⇌ NAD + Optal in the cytosol. Propane-1,3-diol:NAD+ 1-oxidoreductase (EC 1.1.1.1), encoded by Rectum_out_p_ctg_gfa_seq_fa_len_linear_f_172531_174447 or Rectum_out_p_ctg_gfa_seq_fa_len_linear_f_903192_902044.
- NAD + 2-phenylethanol ⇌ H+ + NADH + alpha-Tolualdehyde in the cytosol. Phenylethylalcohol:NAD+ oxidoreductase (EC 1.1.1.1), encoded by Rectum_out_p_ctg_gfa_seq_fa_len_linear_f_172531_174447 or Rectum_out_p_ctg_gfa_seq_fa_len_linear_f_903192_902044.
- NAD + Tyrosol ⇌ H+ + NADH + 4-Hydroxyphenylacetaldehyde in the cytosol. 4-Hydroxyphenylethanol:NAD+ oxidoreductase (EC 1.1.1.1), encoded by Rectum_out_p_ctg_gfa_seq_fa_len_linear_f_172531_174447 or Rectum_out_p_ctg_gfa_seq_fa_len_linear_f_903192_902044.
- NAD + 5beta-Cholestane-3alpha,7alpha,26-triol ⇌ H+ + NADH + 3alpha,7alpha-Dihydroxy-5beta-cholestan-26-al in the cytosol. rxn03282 (EC 1.1.1.1), encoded by Rectum_out_p_ctg_gfa_seq_fa_len_linear_f_172531_174447 or Rectum_out_p_ctg_gfa_seq_fa_len_linear_f_903192_902044.
- NAD + 3,4-Dihydroxyphenylethyleneglycol ⇌ H+ + NADH + 3,4-Dihydroxymandelaldehyde in the cytosol. 3,4-Dihydroxyphenylethyleneglycol:NAD+ oxidoreductase (EC 1.1.1.1), encoded by Rectum_out_p_ctg_gfa_seq_fa_len_linear_f_172531_174447 or Rectum_out_p_ctg_gfa_seq_fa_len_linear_f_903192_902044.
- NAD + Isoamyl alcohol ⇌ H+ + NADH + 3-Methylbutanal in the cytosol. 3-Methylbutanol:NAD(P) oxidoreductase (EC 1.1.1.1), encoded by Rectum_out_p_ctg_gfa_seq_fa_len_linear_f_172531_174447 or Rectum_out_p_ctg_gfa_seq_fa_len_linear_f_903192_902044.
- NAD + 1-Naphthalenemethanol ⇌ H+ + NADH + 1-Naphthaldehyde in the cytosol. 1-hydroxymethylnaphthalene:NAD+ oxidoreductase (EC 1.1.1.1), encoded by Rectum_out_p_ctg_gfa_seq_fa_len_linear_f_172531_174447 or Rectum_out_p_ctg_gfa_seq_fa_len_linear_f_903192_902044.
- NAD + (2-Naphthyl)methanol ⇌ H+ + NADH + 2-Naphthaldehyde in the cytosol. (2-naphthyl)methanol:NAD+ oxidoreductase (EC 1.1.1.1), encoded by Rectum_out_p_ctg_gfa_seq_fa_len_linear_f_172531_174447 or Rectum_out_p_ctg_gfa_seq_fa_len_linear_f_903192_902044.
- H+ + NADH + Chloral hydrate → H2O + NAD + Trichloroethanol in the cytosol. Trichloroethanol:NAD+ oxidoreductase (EC 1.1.1.1), encoded by Rectum_out_p_ctg_gfa_seq_fa_len_linear_f_172531_174447 or Rectum_out_p_ctg_gfa_seq_fa_len_linear_f_903192_902044.
- H+ + NADH + Aldophosphamide ⇌ NAD + Alcophosphamide in the cytosol. alcophosphamide:NAD+ oxidoreductase (EC 1.1.1.1), encoded by Rectum_out_p_ctg_gfa_seq_fa_len_linear_f_172531_174447 or Rectum_out_p_ctg_gfa_seq_fa_len_linear_f_903192_902044.
- NAD + 2-Phenyl-1,3-propanediol monocarbamate ⇌ H+ + NADH + 3-Carbamoyl-2-phenylpropionaldehyde in the cytosol. 2-phenyl-1,3-propanediol monocarbamate:NAD+ oxidoreductase (EC 1.1.1.1), encoded by Rectum_out_p_ctg_gfa_seq_fa_len_linear_f_172531_174447 or Rectum_out_p_ctg_gfa_seq_fa_len_linear_f_903192_902044.
- NAD + 4-Hydroxy-5-phenyltetrahydro-1,3-oxazin-2-one ⇌ H+ + NADH + 5-Phenyl-1,3-oxazinane-2,4-dione in the cytosol. 4-hydroxy-5-phenyltetrahydro-1,3-oxazin-2-one:NAD+ oxidoreductase (EC 1.1.1.1), encoded by Rectum_out_p_ctg_gfa_seq_fa_len_linear_f_172531_174447 or Rectum_out_p_ctg_gfa_seq_fa_len_linear_f_903192_902044.
- NAD + trans-3-Chloro-2-propene-1-ol ⇌ H+ + NADH + 3-Chloroallyl aldehyde in the cytosol. trans-3-Chloro-2-propene-1-ol:NAD+ oxidoreductase (EC 1.1.1.1), encoded by Rectum_out_p_ctg_gfa_seq_fa_len_linear_f_172531_174447 or Rectum_out_p_ctg_gfa_seq_fa_len_linear_f_903192_902044.
- NAD + cis-3-Chloro-2-propene-1-ol ⇌ H+ + NADH + cis-3-Chloroallyl aldehyde in the cytosol. cis-3-Chloro-2-propene-1-ol:NAD+ oxidoreductase (EC 1.1.1.1), encoded by Rectum_out_p_ctg_gfa_seq_fa_len_linear_f_172531_174447 or Rectum_out_p_ctg_gfa_seq_fa_len_linear_f_903192_902044.

Subsystem: pyruvate fermentation to ethanol III